2702.483 (emmamglass/bacterialvaginosis_interactions): Glycerophospholipid metabolism
Organism: Gardnerella vaginalis
6 reactions and 4 genes.
The model file names no subsystems; reactions are grouped by the subsystem or pathway that their identifiers have in BiGG, VMH, KEGG or MetaCyc, so a group may be only a fragment of its pathway.
Gene identifiers with a prefix, such as gvg:HMPREF0421_20811, appear to be sequence matches in KEGG and can belong to other species.

1. CTP:phosphatidate cytidyltransferase, EC 2.7.7.41
   CTP + 1,2-diacyl-sn-glycerol 3-phosphate <-> PPi + CDP-diacylglycerol  (cytosol)
   Genes: gvg:HMPREF0421_20811

2. Cdp-Diacylglycerol:Phosphatidylglycerol 3-Phosphatidyltransferase, EC 2.7.8.-
   CDP-diacylglycerol + Phosphatidylglycerol <-> Cardiolipin + CMP + H+  (cytosol)
   Genes: gvg:HMPREF0421_20814

3. CDPdiacylglycerol:sn-glycerol-3-phosphate 3-phosphatidyltransferase, EC 2.7.8.5
   Glycerol-3-phosphate + CDP-diacylglycerol <-> Phosphatidylglycerophosphate + CMP + H+  (cytosol)
   Genes: gvg:HMPREF0421_20870 or gvh:HMPREF9231_0710

4. CTP:sn-glycerol-3-phosphate cytidylyltransferase, EC 2.7.7.39
   CTP + Glycerol-3-phosphate <-> CDPglycerol + PPi  (cytosol)

5. Ethanolamine-Phosphate Phosphate-Lyase (Deaminating; Acetaldehyde-Forming), EC 4.2.3.2
   Phosphoethanolamine + H2O -> Phosphate + NH3 + Acetaldehyde  (cytosol)

6. RXN-6841, EC 1.1.5.3, 1.1.99.5
   FAD + Glycerol-3-phosphate <-> Glycerone-phosphate + FADH2  (cytosol)